Path2Models BMID000000140279: Reactions with no subsystem (part 3 of 8)
Organism: Mycobacterium bovis BCG str. Mexico
946 reactions and 635 genes.

- H(+) + NADPH + 3-[(3aS,4S,7aS)-7a-methyl-1,5-dioxo-octahydro-1H-inden-4-yl]propanoyl-CoA <-> 5-hydroxy-3-[(3aS,4S,5R,7aS)-7a-methyl-1,5-dioxo-octahydro-1H-inden-4-yl]propanoyl-CoA + NADP(+) in the intracellular. MNXR22342_i (EC 1.1.1.145), no gene assigned.
- H(+) + NADPH + a 3-oxo-palmitoyl-[acp] <-> an (R)-3-hydroxypalmitoyl-[acp] + NADP(+) in the intracellular. MNXR23882_i (EC 1.1.1.100), encoded by MetaCyc_GJXR_252_MONOMER or MetaCyc_GJXR_1406_MONOMER or MetaCyc_GJXR_1539_MONOMER or MetaCyc_GJXR_2571_MONOMER.
- H2O + a trans hexadecenoyl-[acp] <-> an (R)-3-hydroxypalmitoyl-[acp] in the intracellular. MNXR20008_i (EC 4.2.1.59), encoded by MetaCyc_GJXR_2571_MONOMER.
- H(+) + NADPH + a trans hex-2-enoyl-[acp] <-> NADP(+) + a hexanoyl-[acp] in the intracellular. MNXR23866_i (EC 1.3.1.39), encoded by MetaCyc_GJXR_2571_MONOMER.
- CO(2) + a 3-oxo-octanoyl-[acp] + holo-[acyl-carrier protein] <-> a malonyl-[acp] + a hexanoyl-[acp] in the intracellular. MNXR37881_i (EC 2.3.1.41), no gene assigned.
- a cis,cis-delta3,21-C40:2-[acp] + a malonyl-[acp] <-> a cis,cis-delta5,23-3-oxo-C42:2-[acp] + CO(2) + holo-[acyl-carrier protein] in the intracellular. MNXR64081_i (EC 2.3.1.179), no gene assigned.
- H(+) + a cis,cis-delta5,23-3-oxo-C42:2-[acp] + NADPH <-> a cis,cis-delta5,23-3-hydroxyC42:2-[acp] + NADP(+) in the intracellular. MNXR64024_i (EC 1.1.1.100), encoded by MetaCyc_GJXR_252_MONOMER or MetaCyc_GJXR_1406_MONOMER or MetaCyc_GJXR_1539_MONOMER.
- a cis,cis-delta5,23-3-hydroxyC42:2-[acp] <-> a trans-delta2-cis,cis-delta5,23-C42:3-[acp] + H2O in the intracellular. MNXR24461_i, no gene assigned.
- H(+) + NADPH + a trans dodec-2-enoyl-[acp] <-> NADP(+) + a dodecanoyl-[acp] in the intracellular. MNXR23876_i (EC 1.3.1.39), encoded by MetaCyc_GJXR_2571_MONOMER.
- H(+) + a dodecanoyl-[acp] + malonyl-CoA <-> CoA + CO(2) + a 3-oxo-myristoyl-[acp] in the intracellular. MNXR63796_i (EC 2.3.1.41), encoded by MetaCyc_GJXR_2571_MONOMER.
- CO(2) + a 3-oxo-myristoyl-[acp] + holo-[acyl-carrier protein] <-> a dodecanoyl-[acp] + a malonyl-[acp] in the intracellular. MNXR37884_i (EC 2.3.1.41), no gene assigned.
- a cis,cis-delta15,27-C46:2-[acp] + a malonyl-[acp] <-> a cis,cis-delta17,29-3-oxo-C48:2-[acp] + CO(2) + holo-[acyl-carrier protein] in the intracellular. MNXR64076_i (EC 2.3.1.179), no gene assigned.
- H(+) + a cis,cis-delta17,29-3-oxo-C48:2-[acp] + NADPH <-> a cis,cis-delta17,29-3-hydroxyC48:2-[acp] + NADP(+) in the intracellular. MNXR64079_i (EC 1.1.1.100), encoded by MetaCyc_GJXR_252_MONOMER or MetaCyc_GJXR_1406_MONOMER or MetaCyc_GJXR_1539_MONOMER.
- a cis,cis-delta17,29-3-hydroxyC48:2-[acp] <-> a trans-delta2-cis,cis-delta17,29-C48:3-[acp] + H2O in the intracellular. MNXR24568_i, no gene assigned.
- a (1'-hydroxy-3',5'-dioxo-2'-(3''-oxobutanoyl)cyclohexyl)-3,5-dioxohexanethioate-[PKS-acp] + NADPH <-> a (1',5'-dihydroxy-3'-oxo-2'-(3''-oxobutanoyl)cyclohexyl)-3,5-dioxohexanethioate-[PKS-acp] + NADP(+) in the intracellular. MNXR24381_i (EC 1.3.1.-), encoded by MetaCyc_GJXR_1591_MONOMER.
- a (1',5'-dihydroxy-3'-oxo-2'-(3''-oxobutanoyl)cyclohexyl)-3,5-dioxohexanethioate-[PKS-acp] <-> a (3'-hydroxy-2'-(3''-oxobutanoyl)phenyl)-3,5-dioxohexanethioate-[PKS-acp] + 2 H2O in the intracellular. MNXR24382_i (EC 4.2.1.-), no gene assigned.
- H2O + a polyketide synthase containing an [acp] domain + 4-(3'-acetyl-5'-hydroxy-4'-oxo-1',4'-dihydronapthalen-2'-yl)-3-oxobutanoate <-> a (3'-hydroxy-2'-(3''-oxobutanoyl)phenyl)-3,5-dioxohexanethioate-[PKS-acp] in the intracellular. MNXR24383_i (EC 4.-.-.-), no gene assigned.
- H(+) + NADPH + a 3-oxoacyl-[acp] <-> NADP(+) + a (3R)-3-hydroxyacyl-[acyl-carrier protein] in the intracellular. MNXR19616_i (EC 1.1.1.100), encoded by MetaCyc_GJXR_252_MONOMER or MetaCyc_GJXR_1406_MONOMER or MetaCyc_GJXR_1539_MONOMER or MetaCyc_GJXR_2571_MONOMER.
- H2O + a trans-2-enoyl-[acyl-carrier protein] <-> a (3R)-3-hydroxyacyl-[acyl-carrier protein] in the intracellular. MNXR19611_i (EC 4.2.1.59), encoded by MetaCyc_GJXR_2571_MONOMER.
- H(+) + NADPH + a 3-oxo-docosapentaenoyl [acp] <-> NADP(+) + 3R-hydroxy-docosapentaenoyl [acp] in the intracellular. MNXR62742_i (EC 1.1.1.100), no gene assigned.
- H(+) + NADPH + a trans hexadecenoyl-[acp] <-> a palmitoyl-[acp] + NADP(+) in the intracellular. MNXR23883_i (EC 1.3.1.39), no gene assigned.
- a palmitoyl-[acp] + a malonyl-[acp] <-> a 3-oxo-stearoyl-[acp] + CO(2) + holo-[acyl-carrier protein] in the intracellular. RXN3O-1803, no gene assigned.
- H(+) + a palmitoyl-[acp] + malonyl-CoA <-> a 3-oxo-stearoyl-[acp] + CoA + CO(2) in the intracellular. MNXR63788_i (EC 2.3.1.41), no gene assigned.
- H(+) + a 3-oxo-stearoyl-[acp] + NADPH <-> a (R)-3-hydroxystearoyl-[acp] + NADP(+) in the intracellular. MNXR23932_i (EC 1.1.1.100), no gene assigned.
- a trans-octadec-2-enoyl-[acp] + H2O <-> a (R)-3-hydroxystearoyl-[acp] in the intracellular. MNXR23933_i (EC 4.2.1.59), no gene assigned.
- H(+) + NADPH + a trans tetradec-2-enoyl-[acp] <-> NADP(+) + a myristoyl-[acp] in the intracellular. MNXR23880_i (EC 1.3.1.39), no gene assigned.
- CO(2) + a 3-oxo-palmitoyl-[acp] + holo-[acyl-carrier protein] <-> a myristoyl-[acp] + a malonyl-[acp] in the intracellular. MNXR37885_i (EC 2.3.1.41), no gene assigned.
- H(+) + a myristoyl-[acp] + malonyl-CoA <-> CoA + CO(2) + a 3-oxo-palmitoyl-[acp] in the intracellular. MNXR63797_i (EC 2.3.1.41), encoded by MetaCyc_GJXR_2571_MONOMER.
- a cis,cis-delta13,25-C44:2-[acp] + a malonyl-[acp] <-> a cis,cis-delta15,27-3-oxo-C46:2-[acp] + CO(2) + holo-[acyl-carrier protein] in the intracellular. MNXR64060_i (EC 2.3.1.179), no gene assigned.
- H(+) + a cis,cis-delta15,27-3-oxo-C46:2-[acp] + NADPH <-> a cis,cis-delta15,27-3-hydroxyC46:2-[acp] + NADP(+) in the intracellular. MNXR64065_i (EC 1.1.1.100), encoded by MetaCyc_GJXR_252_MONOMER or MetaCyc_GJXR_1406_MONOMER or MetaCyc_GJXR_1539_MONOMER.
- a cis,cis-delta15,27-3-hydroxyC46:2-[acp] <-> a trans-delta2-cis,cis-delta15,27-C46:3-[acp] + H2O in the intracellular. MNXR24548_i, no gene assigned.
- H(+) + NADH(2-) + a trans-delta2-cis,cis-delta15,27-C46:3-[acp] <-> a cis,cis-delta15,27-C46:2-[acp] + NAD(+) in the intracellular. MNXR64072_i (EC 1.3.1.-), no gene assigned.
- H(+) + NADH(2-) + a trans-delta2-cis,cis-delta13,25-C44:3-[acp] <-> a cis,cis-delta13,25-C44:2-[acp] + NAD(+) in the intracellular. MNXR64049_i (EC 1.3.1.-), no gene assigned.
- H(+) + NADH(2-) + a trans-delta2-cis,cis-delta11,23-C42:3-[acp] <-> a cis,cis-delta11,23-C42:2-[acp] + NAD(+) in the intracellular. MNXR64028_i (EC 1.3.1.-), no gene assigned.
- a cis,cis-delta11,23-C42:2-[acp] + a malonyl-[acp] <-> a cis,cis-delta13,25-3-oxo-C44:2-[acp] + CO(2) + holo-[acyl-carrier protein] in the intracellular. MNXR64046_i (EC 2.3.1.179), no gene assigned.
- H(+) + a cis,cis-delta13,25-3-oxo-C44:2-[acp] + NADPH <-> a cis,cis-delta13,25-3-hydroxyC44:2-[acp] + NADP(+) in the intracellular. MNXR64031_i (EC 1.1.1.100), encoded by MetaCyc_GJXR_252_MONOMER or MetaCyc_GJXR_1406_MONOMER or MetaCyc_GJXR_1539_MONOMER.
- a cis,cis-delta13,25-3-hydroxyC44:2-[acp] <-> a trans-delta2-cis,cis-delta13,25-C44:3-[acp] + H2O in the intracellular. MNXR24484_i, no gene assigned.
- H(+) + NADPH + an acetoacetyl-[acp] <-> NADP(+) + a (R)-3-hydroxybutanoyl-[acp] in the intracellular. MNXR23861_i (EC 1.1.1.100), encoded by MetaCyc_GJXR_252_MONOMER or MetaCyc_GJXR_1406_MONOMER or MetaCyc_GJXR_1539_MONOMER or MetaCyc_GJXR_2571_MONOMER.
- H2O + a crotonyl-[acp] <-> a (R)-3-hydroxybutanoyl-[acp] in the intracellular. MNXR20006_i (EC 4.2.1.59), no gene assigned.
- H(+) + acetyl-CoA(4-) + NADPH + malonyl-CoA <-> CoA + CO(2) + oleate + NADP(+) in the intracellular. MNXR61943_i (EC 2.3.1.85), encoded by MetaCyc_GJXR_2571_MONOMER.
- 2 H(+) + L-2-amino-3-oxobutanoate <-> ammonioacetone + CO(2) in the intracellular. R03758 (EC 1.1.1.103), no gene assigned.
- a cis,cis-delta11,23-3-oxo-C42:2-[acp] + CO(2) + holo-[acyl-carrier protein] <-> a cis,cis-delta9,21-C40:2-[acp] + a malonyl-[acp] in the intracellular. MNXR64070_i (EC 2.3.1.179), no gene assigned.
- H(+) + NADH(2-) + a trans-delta2-cis,cis-9,21-C40:3-[acp] <-> a cis,cis-delta9,21-C40:2-[acp] + NAD(+) in the intracellular. MNXR64067_i (EC 1.3.1.-), no gene assigned.
- H(+) + NADH(2-) + a trans-delta2-cis-cis-delta7-19-C38:3-[acp] <-> a cis,cis-delta7,19-C38:2-[acp] + NAD(+) in the intracellular. MNXR64050_i (EC 1.3.1.-), no gene assigned.
- a cis,cis-delta7,19-C38:2-[acp] + a malonyl-[acp] <-> a cis,cis-delta9,21-3-oxo-C40:2-[acp] + CO(2) + holo-[acyl-carrier protein] in the intracellular. MNXR64023_i (EC 2.3.1.179), no gene assigned.
- H(+) + a cis,cis-delta9,21-3-oxo-C40:2-[acp] + NADPH <-> a cis,cis-delta9,21-3-hydroxyC40:2-[acp] + NADP(+) in the intracellular. MNXR64037_i (EC 1.1.1.100), encoded by MetaCyc_GJXR_252_MONOMER or MetaCyc_GJXR_1406_MONOMER or MetaCyc_GJXR_1539_MONOMER.
- a cis,cis-delta9,21-3-hydroxyC40:2-[acp] <-> a trans-delta2-cis,cis-9,21-C40:3-[acp] + H2O in the intracellular. MNXR24492_i, no gene assigned.
- H(+) + NADH(2-) + acetyl-CoA(4-) + NADPH + malonyl-CoA <-> CoA + CO(2) + acyl-CoA + NADP(+) + NAD(+) in the intracellular. MNXR61944_i (EC 2.3.1.86), encoded by MetaCyc_GJXR_2571_MONOMER.
- diphosphate(3-) + AMP + acyl-CoA <-> CoA + ATP + oleate in the intracellular. MNXR22988_i (EC 6.2.1.3), encoded by MetaCyc_GJXR_39_MONOMER or MetaCyc_GJXR_106_MONOMER or MetaCyc_GJXR_126_MONOMER or MetaCyc_GJXR_175_MONOMER or MetaCyc_GJXR_223_MONOMER or MetaCyc_GJXR_280_MONOMER or MetaCyc_GJXR_417_MONOMER or MetaCyc_GJXR_571_MONOMER or MetaCyc_GJXR_888_MONOMER or MetaCyc_GJXR_1105_MONOMER or MetaCyc_GJXR_1236_MONOMER or MetaCyc_GJXR_1242_MONOMER or MetaCyc_GJXR_1255_MONOMER or MetaCyc_GJXR_1400_MONOMER or MetaCyc_GJXR_1482_MONOMER or MetaCyc_GJXR_1567_MONOMER or MetaCyc_GJXR_1575_MONOMER or MetaCyc_GJXR_1596_MONOMER or MetaCyc_GJXR_1716_MONOMER or MetaCyc_GJXR_1785_MONOMER or MetaCyc_GJXR_1969_MONOMER or MetaCyc_GJXR_2215_MONOMER or MetaCyc_GJXR_2549_MONOMER or MetaCyc_GJXR_2640_MONOMER or MetaCyc_GJXR_2985_MONOMER or MetaCyc_GJXR_2996_MONOMER or MetaCyc_GJXR_3002_MONOMER or MetaCyc_GJXR_3004_MONOMER or MetaCyc_GJXR_3152_MONOMER or MetaCyc_GJXR_3617_MONOMER or MetaCyc_GJXR_3619_MONOMER or MetaCyc_GJXR_3666_MONOMER or MetaCyc_GJXR_3914_MONOMER.
- diphosphate(3-) + AMP + oleoyl-CoA(4-) <-> CoA + ATP + oleate in the intracellular. MNXR2010_i (EC 6.2.1.3), encoded by MetaCyc_GJXR_39_MONOMER or MetaCyc_GJXR_106_MONOMER or MetaCyc_GJXR_126_MONOMER or MetaCyc_GJXR_175_MONOMER or MetaCyc_GJXR_223_MONOMER or MetaCyc_GJXR_280_MONOMER or MetaCyc_GJXR_417_MONOMER or MetaCyc_GJXR_571_MONOMER or MetaCyc_GJXR_888_MONOMER or MetaCyc_GJXR_1105_MONOMER or MetaCyc_GJXR_1236_MONOMER or MetaCyc_GJXR_1242_MONOMER or MetaCyc_GJXR_1255_MONOMER or MetaCyc_GJXR_1400_MONOMER or MetaCyc_GJXR_1482_MONOMER or MetaCyc_GJXR_1567_MONOMER or MetaCyc_GJXR_1575_MONOMER or MetaCyc_GJXR_1596_MONOMER or MetaCyc_GJXR_1716_MONOMER or MetaCyc_GJXR_1785_MONOMER or MetaCyc_GJXR_1969_MONOMER or MetaCyc_GJXR_2215_MONOMER or MetaCyc_GJXR_2549_MONOMER or MetaCyc_GJXR_2640_MONOMER or MetaCyc_GJXR_2985_MONOMER or MetaCyc_GJXR_2996_MONOMER or MetaCyc_GJXR_3002_MONOMER or MetaCyc_GJXR_3004_MONOMER or MetaCyc_GJXR_3152_MONOMER or MetaCyc_GJXR_3617_MONOMER or MetaCyc_GJXR_3619_MONOMER or MetaCyc_GJXR_3666_MONOMER or MetaCyc_GJXR_3914_MONOMER.
- H2O + an all-trans-retinyl ester <-> oleate + all-trans-retinol in the intracellular. MNXR22237_i (EC 3.1.1.1), encoded by MetaCyc_GJXR_2072_MONOMER or MetaCyc_GJXR_2525_MONOMER.
- H(+) + 3-methyl-2-oxobutanoate <-> CO(2) + isobutyraldehyde in the intracellular. MNXR22886_i (EC 4.1.1.72), encoded by MetaCyc_GJXR_889_MONOMER.
- H(+) + NADH(2-) + isobutyraldehyde <-> isobutanol + NAD(+) in the intracellular. MNXR22890_i (EC 1.1.1.1), encoded by MetaCyc_GJXR_1576_MONOMER or MetaCyc_GJXR_1903_MONOMER.
- H(+) + NADH(2-) + a trans-delta2-cis,cis-5,17-C36:3-[acp] <-> a cis,cis-delta5,17-C36:2-[acp] + NAD(+) in the intracellular. MNXR64027_i (EC 1.3.1.-), no gene assigned.
- a cis,cis-delta5,17-C36:2-[acp] + a malonyl-[acp] <-> a cis,cis-delta7,19-3-oxo-C38:2-[acp] + CO(2) + holo-[acyl-carrier protein] in the intracellular. MNXR64088_i (EC 2.3.1.179), no gene assigned.
- H(+) + a cis,cis-delta7,19-3-oxo-C38:2-[acp] + NADPH <-> a cis,cis-delta7,19-3-hydroxyC38:2-[acp] + NADP(+) in the intracellular. MNXR64040_i (EC 1.1.1.100), encoded by MetaCyc_GJXR_252_MONOMER or MetaCyc_GJXR_1406_MONOMER or MetaCyc_GJXR_1539_MONOMER.
- a cis,cis-delta7,19-3-hydroxyC38:2-[acp] <-> a trans-delta2-cis-cis-delta7-19-C38:3-[acp] + H2O in the intracellular. MNXR24491_i, no gene assigned.
- a quinone + NADPH <-> NADP(+) + semiquinone in the intracellular. NADPH2:quinone oxidoreductase (EC 1.6.5.5), encoded by MetaCyc_GJXR_158_MONOMER.
- H(+) + cobalt-precorrin-6A + NADPH <-> cobalt-precorrin-6B + NADP(+) in the intracellular. MNXR1262_i, encoded by MetaCyc_GJXR_2097_MONOMER.
- H(+) + S-adenosyl-L-homocysteine + cobalt-precorrin-7 <-> S-adenosyl-L-methionine + cobalt-precorrin-6B in the intracellular. MNXR17541_i (EC 2.1.1.-), no gene assigned.
- H(+) + S-adenosyl-L-homocysteine + menaquinol-8 <-> S-adenosyl-L-methionine + 2-demethylmenaquinol-8 in the intracellular. MNXR710_i (EC 2.1.1.163), encoded by MetaCyc_GJXR_578_MONOMER.
- H(+) + 1,4-dihydroxy-2-naphthoate + all-trans-Octaprenyl diphosphate <-> diphosphate(3-) + CO(2) + 2-demethylmenaquinol-8 in the intracellular. MNXR55224_i (EC 2.5.1.74), encoded by MetaCyc_GJXR_553_MONOMER.
- glycine + a [glycine-cleavage complex H protein] N6-lipoyl-L-lysine <-> a [glycine-cleavage complex H protein] N6-aminomethyldihydrolipoyl-L-lysine + CO(2) in the intracellular. MNXR20389_i (EC 1.4.4.2), no gene assigned.
- a cis,cis-delta3,15-C34:2-[acp] + a malonyl-[acp] <-> a cis,cis-delta5,17-3-oxo-C36:2-[acp] + CO(2) + holo-[acyl-carrier protein] in the intracellular. MNXR64030_i (EC 2.3.1.179), no gene assigned.
- H(+) + a cis,cis-delta5,17-3-oxo-C36:2-[acp] + NADPH <-> a cis,cis-delta5,17-3-hydroxyC36:2[acp] + NADP(+) in the intracellular. MNXR64058_i (EC 1.1.1.100), encoded by MetaCyc_GJXR_252_MONOMER or MetaCyc_GJXR_1406_MONOMER or MetaCyc_GJXR_1539_MONOMER.
- a cis,cis-delta5,17-3-hydroxyC36:2[acp] <-> a trans-delta2-cis,cis-5,17-C36:3-[acp] + H2O in the intracellular. MNXR24532_i, no gene assigned.
- H(+) + a cis,cis-delta11,23-3-oxo-C42:2-[acp] + NADPH <-> a cis,cis-delta11,23-3-hydroxyC42:2-[acp] + NADP(+) in the intracellular. MNXR64075_i (EC 1.1.1.100), encoded by MetaCyc_GJXR_252_MONOMER or MetaCyc_GJXR_1406_MONOMER or MetaCyc_GJXR_1539_MONOMER.
- a cis,cis-delta11,23-3-hydroxyC42:2-[acp] <-> a trans-delta2-cis,cis-delta11,23-C42:3-[acp] + H2O in the intracellular. MNXR24426_i, no gene assigned.
- H(+) + NADPH + precorrin-6A <-> NADP(+) + precorrin-6B in the intracellular. MNXR32099_i (EC 1.3.1.54), encoded by MetaCyc_GJXR_2097_MONOMER.
- NADPH + a 3-oxo-behenoyl-[acp] <-> NADP(+) + a (R)-3-hydroxybehenoyl-[acp] in the intracellular. MNXR24442_i (EC 1.1.1.100), encoded by MetaCyc_GJXR_252_MONOMER or MetaCyc_GJXR_1406_MONOMER or MetaCyc_GJXR_1539_MONOMER.
- H2O + a trans-docos-2-enoyl-[acp] <-> a (R)-3-hydroxybehenoyl-[acp] in the intracellular. MNXR24505_i (EC 4.2.1.-), no gene assigned.
- H(+) + NADPH + 4-(3'-acetyl-5'-hydroxy-4'-oxo-1',4'-dihydronapthalen-2'-yl)-3-oxobutanoate <-> NADP(+) + (S)-4-(3'-acetyl-5'-hydroxy-4'-oxo-1',4'-dihydronapthalen-2'-yl)-3-hydroxybutanoate in the intracellular. MNXR18770_i (EC 1.1.1.-), no gene assigned.
- H(+) + a 3-oxo-cis-Δ5-dodecenoyl-[acp] + NADPH <-> a 3R-hydroxy cis Δ5-dodecenoyl-[acp] + NADP(+) in the intracellular. MNXR24130_i (EC 1.1.1.100), encoded by MetaCyc_GJXR_252_MONOMER or MetaCyc_GJXR_1406_MONOMER or MetaCyc_GJXR_1539_MONOMER.
- a trans-Δ3-cis-Δ5-dodecenoyl-[acp] + H2O <-> a 3R-hydroxy cis Δ5-dodecenoyl-[acp] in the intracellular. MNXR24131_i (EC 4.2.1.59), no gene assigned.
- H(+) + a cis-delta7-3-oxo-C26:1-[acp] + NADPH <-> a cis-delta7-3-hydroxyC26:1-[acp] + NADP(+) in the intracellular. MNXR64052_i (EC 1.1.1.100), encoded by MetaCyc_GJXR_252_MONOMER or MetaCyc_GJXR_1406_MONOMER or MetaCyc_GJXR_1539_MONOMER.
- a cis-delta7-3-hydroxyC26:1-[acp] <-> a trans-delta2-cis-delta7-C26:2-[acp] + H2O in the intracellular. MNXR24524_i, no gene assigned.
- H(+) + NADH(2-) + a trans-delta2-cis-delta7-C26:2-[acp] <-> a cis-delta7-C26:1-[acp] + NAD(+) in the intracellular. MNXR64054_i (EC 1.3.1.-), no gene assigned.
- a cis-delta7-C26:1-[acp] + a malonyl-[acp] <-> a cis-delta9-3-oxo-C28:1-[acp] + CO(2) + holo-[acyl-carrier protein] in the intracellular. MNXR64033_i (EC 2.3.1.41), no gene assigned.
- H(+) + a cis-delta9-3-oxo-C28:1-[acp] + NADPH <-> a cis-delta9-3-hydroxyC28:1-[acp] + NADP(+) in the intracellular. MNXR64035_i (EC 1.1.1.100), encoded by MetaCyc_GJXR_252_MONOMER or MetaCyc_GJXR_1406_MONOMER or MetaCyc_GJXR_1539_MONOMER.
- a cis-delta9-3-hydroxyC28:1-[acp] <-> a trans-delta2-cis-delta9-C28:2-[acp] + H2O in the intracellular. MNXR24473_i, no gene assigned.
- H(+) + NADH(2-) + a trans-delta2-cis-delta9-C28:2-[acp] <-> a cis-delta9-C28:1-[acp] + NAD(+) in the intracellular. MNXR64042_i (EC 1.3.1.-), no gene assigned.
- a cis-delta11-3-oxo-C30:1-[acp] + CO(2) + holo-[acyl-carrier protein] <-> a cis-delta9-C28:1-[acp] + a malonyl-[acp] in the intracellular. MNXR64020_i (EC 2.3.1.41), no gene assigned.
- a cis-delta19-C38:1-[acp] + a malonyl-[acp] <-> a cis-delta21-3-oxo-C40:1-[acp] + CO(2) + holo-[acyl-carrier protein] in the intracellular. MNXR64018_i (EC 2.3.1.41), no gene assigned.
- H(+) + a cis-delta21-3-oxo-C40:1-[acp] + NADPH <-> a cis-delta21-3-hydroxyC40:1-[acp] + NADP(+) in the intracellular. MNXR64043_i (EC 1.1.1.100), encoded by MetaCyc_GJXR_252_MONOMER or MetaCyc_GJXR_1406_MONOMER or MetaCyc_GJXR_1539_MONOMER.
- a cis-delta21-3-hydroxyC40:1-[acp] <-> a trans-delta2-cis-delta21-C40:2-[acp] + H2O in the intracellular. MNXR24502_i, no gene assigned.
- a cis,cis-delta3,21-C40:2-[acp] <-> a trans-delta2-cis-delta21-C40:2-[acp] in the intracellular. MNXR24546_i, no gene assigned.
- H(+) + a cis-delta15-3-oxo-C34:1-[acp] + NADPH <-> a cis-delta15-3-hydroxyC34:1-[acp] + NADP(+) in the intracellular. MNXR64051_i (EC 1.1.1.100), encoded by MetaCyc_GJXR_252_MONOMER or MetaCyc_GJXR_1406_MONOMER or MetaCyc_GJXR_1539_MONOMER.
- H2O + a trans-delta2-cis-delta15-C34:2-[acp] <-> a cis-delta15-3-hydroxyC34:1-[acp] in the intracellular. MNXR24513_i, no gene assigned.
- H(+) + NADPH <-> NADP(+) + H2 in the intracellular. hydrogen:NADP+ oxidoreductase (EC 1.12.1.2, 1.12.1.3), encoded by MetaCyc_GJXR_92_MONOMER or MetaCyc_GJXR_93_MONOMER.
- H(+) + formate <-> CO(2) + H2 in the intracellular. R09094, encoded by MetaCyc_GJXR_91_MONOMER.
- a cis-delta17-C36:1-[acp] + a malonyl-[acp] <-> a cis-delta19-3-oxo-C38:1-[acp] + CO(2) + holo-[acyl-carrier protein] in the intracellular. MNXR64009_i (EC 2.3.1.41), no gene assigned.
- H(+) + a cis-delta19-3-oxo-C38:1-[acp] + NADPH <-> a cis-delta19-3-hydroxyC38:1-[acp] + NADP(+) in the intracellular. MNXR64012_i (EC 1.1.1.100), encoded by MetaCyc_GJXR_252_MONOMER or MetaCyc_GJXR_1406_MONOMER or MetaCyc_GJXR_1539_MONOMER.
- a cis-delta19-3-hydroxyC38:1-[acp] <-> a trans-delta2-cis-delta19-C38:2-[acp] + H2O in the intracellular. MNXR24417_i, no gene assigned.
- H(+) + NADH(2-) + a trans-delta2-cis-delta19-C38:2-[acp] <-> a cis-delta19-C38:1-[acp] + NAD(+) in the intracellular. MNXR64015_i (EC 1.3.1.-), no gene assigned.
- 4 H(+) + NADH(2-) + 3-oxocholest-4-en-26-oate <-> 3-oxocholest-4-en-26-al + H2O + NAD(+) in the intracellular. MNXR62693_i (EC 1.2.1.-), encoded by MetaCyc_GJXR_3650_MONOMER.
- H(+) + NADH(2-) + dioxygen + 3-oxocholest-4-en-26-ol <-> 3-oxocholest-4-en-26-al + 2 H2O + NAD(+) in the intracellular. MNXR62694_i (EC 1.1.1.-), encoded by MetaCyc_GJXR_3650_MONOMER.
- H(+) + NADH(2-) + a trans-delta2-cis-delta17-C36:2-[acp] <-> a cis-delta17-C36:1-[acp] + NAD(+) in the intracellular. MNXR64092_i (EC 1.3.1.-), no gene assigned.
- H(+) + NADH(2-) + a trans-delta2-cis-delta15-C34:2-[acp] <-> a cis-delta15-C34:1-[acp] + NAD(+) in the intracellular. MNXR64057_i (EC 1.3.1.-), no gene assigned.
- a cis-delta15-C34:1-[acp] + a malonyl-[acp] <-> a cis-delta17-3-oxo-C36:1-[acp] + CO(2) + holo-[acyl-carrier protein] in the intracellular. MNXR64084_i (EC 2.3.1.41), no gene assigned.
- H(+) + a cis-delta17-3-oxo-C36:1-[acp] + NADPH <-> a cis-delta17-3-hydroxyC36:1-[acp] + NADP(+) in the intracellular. MNXR64086_i (EC 1.1.1.100), no gene assigned.
- a cis-delta17-3-hydroxyC36:1-[acp] <-> a trans-delta2-cis-delta17-C36:2-[acp] + H2O in the intracellular. MNXR24591_i, no gene assigned.
- H(+) + a cis-delta13-3-oxo-C32:1-[acp] + NADPH <-> a cis-delta13-3-hydroxyC32:1-[acp] + NADP(+) in the intracellular. MNXR64039_i (EC 1.1.1.100), encoded by MetaCyc_GJXR_252_MONOMER or MetaCyc_GJXR_1406_MONOMER or MetaCyc_GJXR_1539_MONOMER.
- a cis-delta13-3-hydroxyC32:1-[acp] <-> a trans-delta2-cis-delta13-C32:2-[acp] + H2O in the intracellular. MNXR24476_i, no gene assigned.
- H(+) + NADH(2-) + a trans-delta2-cis-delta13-C32:2-[acp] <-> a cis-delta13-C32:1-[acp] + NAD(+) in the intracellular. MNXR64044_i (EC 1.3.1.-), no gene assigned.
- a cis-delta13-C32:1-[acp] + a malonyl-[acp] <-> a cis-delta15-3-oxo-C34:1-[acp] + CO(2) + holo-[acyl-carrier protein] in the intracellular. MNXR64047_i (EC 2.3.1.41), no gene assigned.
- a cis-delta11-C30:1-[acp] + a malonyl-[acp] <-> a cis-delta13-3-oxo-C32:1-[acp] + CO(2) + holo-[acyl-carrier protein] in the intracellular. MNXR64034_i (EC 2.3.1.41), no gene assigned.
- a cis-delta5-C24:1-[acp] + a malonyl-[acp] <-> a cis-delta7-3-oxo-C26:1-[acp] + CO(2) + holo-[acyl-carrier protein] in the intracellular. MNXR64045_i (EC 2.3.1.41), no gene assigned.
- a cis-docos-3-enoyl-[acp] + a malonyl-[acp] <-> a cis-delta5-3-oxo-C24:1-[acp] + CO(2) + holo-[acyl-carrier protein] in the intracellular. MNXR64038_i (EC 2.3.1.41), no gene assigned.
- H(+) + a cis-delta5-3-oxo-C24:1-[acp] + NADPH <-> a cis-delta5-3-hydroxyC24:1-[acp] + NADP(+) in the intracellular. MNXR64080_i (EC 1.1.1.100), no gene assigned.
- a cis-delta5-3-hydroxyC24:1-[acp] <-> a trans-delta2-cis-delta5-C24:2-[acp] + H2O in the intracellular. MNXR24474_i, no gene assigned.
- H(+) + NADH(2-) + a trans-delta2-cis-delta5-C24:2-[acp] <-> a cis-delta5-C24:1-[acp] + NAD(+) in the intracellular. MNXR64022_i (EC 1.3.1.-), no gene assigned.
- 5,6,7,8-tetrahydrobiopterin + NAD(+) <-> H(+) + NADH(2-) + 7,8-dihydrobiopterin in the intracellular. MNXR37719_i (EC 1.5.1.-), no gene assigned.
- 4a-hydroxytetrahydrobiopterin <-> H2O + 7,8-dihydrobiopterin in the intracellular. MNXR37718_i (EC 4.2.1.96), encoded by MetaCyc_GJXR_1025_MONOMER or MetaCyc_GJXR_1210_MONOMER or MetaCyc_GJXR_3174_MONOMER or MetaCyc_GJXR_3432_MONOMER.
- 2 H(+) + AMP + NMNH <-> NADH(2-) + H2O in the intracellular. MNXR9877_i (EC 3.6.1.18, 3.6.1.22, 3.6.1.9), encoded by MetaCyc_GJXR_3264_MONOMER.
- H(+) + NADH(2-) + a trans-delta2-cis-delta11-C30:2-[acp] <-> a cis-delta11-C30:1-[acp] + NAD(+) in the intracellular. MNXR64032_i (EC 1.3.1.-), no gene assigned.
- phytenal: C20H38O + NAD(+) + H2O <-> phytenate: C20H37O2 + NADH(2-) + 2 H(+) in the intracellular. RXN66-479, no gene assigned.
- NADH(2-) + a trans-docos-2-enoyl-[acp] <-> a behenoyl-[acp] + NAD(+) in the intracellular. MNXR24540_i (EC 2.3.1.-), no gene assigned.
- a 3-oxo-lignoceroyl-[acp] + CoA + CO(2) <-> a behenoyl-[acp] + malonyl-CoA in the intracellular. MNXR64066_i (EC 2.3.1.-), no gene assigned.
- 3 H(+) + 3 malonyl-CoA + (E)-cinnamoyl-CoA(4-) <-> 4 CoA + 3 CO(2) + pinocembrin chalcone in the intracellular. MNXR63361_i (EC 2.3.1.-), encoded by MetaCyc_GJXR_1694_MONOMER or MetaCyc_GJXR_1699_MONOMER.
- 3 H(+) + 4-coumaroyl-CoA + 3 malonyl-CoA <-> 4 CoA + 2',4,4',6'-tetrahydroxychalcone + 3 CO(2) in the intracellular. MNXR62047_i (EC 2.3.1.74), encoded by MetaCyc_GJXR_1694_MONOMER or MetaCyc_GJXR_1699_MONOMER.
- H(+) + 2 malonyl-CoA + isovaleryl-CoA <-> 3 CoA + 2 CO(2) + 6-isobutyl-4-hydroxy-2-pyrone in the intracellular. MNXR63397_i (EC 2.3.1.-), encoded by MetaCyc_GJXR_1694_MONOMER or MetaCyc_GJXR_1699_MONOMER.
- CoA + CO(2) + a 3-oxo-behenoyl-[acp] <-> an arachidoyl-[acp] + malonyl-CoA in the intracellular. MNXR64062_i (EC 2.3.1.-), no gene assigned.
- H(+) + a hexanoyl-[acp] + malonyl-CoA <-> CoA + CO(2) + a 3-oxo-octanoyl-[acp] in the intracellular. MNXR63793_i (EC 2.3.1.41), encoded by MetaCyc_GJXR_2571_MONOMER.
- a 3-oxo-cis-vaccenoyl-[acp] + CO(2) + holo-[acyl-carrier protein] <-> a palmitoleoyl-[acp] + a malonyl-[acp] in the intracellular. MNXR36778_i (EC 2.3.1.179), no gene assigned.
- CO(2) + a 3-oxo-decanoyl-[acp] + holo-[acyl-carrier protein] <-> an octanoyl-[acp] + a malonyl-[acp] in the intracellular. MNXR37882_i (EC 2.3.1.41), no gene assigned.
- holo-[acyl-carrier protein] + a [glycine-cleavage complex H protein] N6-octanoyl-L-lysine <-> an octanoyl-[acp] + glycine cleavage system lipoyl carrier in the intracellular. MNXR62757_i (EC 2.3.1.181), encoded by MetaCyc_GJXR_2245_MONOMER.
- H(+) + an octanoyl-[acp] + malonyl-CoA <-> CoA + CO(2) + a 3-oxo-decanoyl-[acp] in the intracellular. MNXR63794_i (EC 2.3.1.41), encoded by MetaCyc_GJXR_2571_MONOMER.
- (S)-3-methyl-2-oxovalerate + an [apo BCAA dehydrogenase E2 protein] N6-lipoyl-L-lysine <-> [lipoamide acyltransferase] N6-S-[2-methylbutanoyl]dihydrolipoyl-L-lysine + CO(2) in the intracellular. MNXR20554_i (EC 1.2.4.4), no gene assigned.
- 2-methylbutanoyl-CoA + an [apo BCAA dehydrogenase E2 protein] N6-dihydrolipoyl-L-lysine <-> [lipoamide acyltransferase] N6-S-[2-methylbutanoyl]dihydrolipoyl-L-lysine + CoA in the intracellular. MNXR37192_i (EC 2.3.1.168), no gene assigned.
- CoA + (S)-3-methyl-2-oxovalerate + NAD(+) <-> NADH(2-) + CO(2) + 2-methylbutanoyl-CoA in the intracellular. (S)-3-methyl-2-oxopentanoate:NAD+ 2-oxidoreductase (CoA-methylbutanoylating) (EC 1.2.1.-, 1.2.1.25), encoded by MetaCyc_GJXR_2541_MONOMER.
- an oxidized electron-transfer flavoprotein + 2-methylbutanoyl-CoA <-> a reduced electron-transfer flavoprotein + 2-methylbut-2-enoyl-CoA in the intracellular. MNXR36760_i (EC 1.3.8.5), no gene assigned.
- crotonoyl-CoA(4-) + a reduced electron-transfer flavoprotein <-> an oxidized electron-transfer flavoprotein + butanoyl-CoA in the intracellular. MNXR20180_i (EC 1.3.8.1), encoded by MetaCyc_GJXR_3123_MONOMER.
- an oxidized electron-transfer flavoprotein + decanoyl-CoA <-> a reduced electron-transfer flavoprotein + trans-dec-2-enoyl-CoA in the intracellular. MNXR63112_i (EC 1.3.8.7), encoded by MetaCyc_GJXR_138_MONOMER or MetaCyc_GJXR_163_MONOMER or MetaCyc_GJXR_224_MONOMER or MetaCyc_GJXR_240_MONOMER or MetaCyc_GJXR_254_MONOMER or MetaCyc_GJXR_281_MONOMER or MetaCyc_GJXR_412_MONOMER or MetaCyc_GJXR_700_MONOMER or MetaCyc_GJXR_782_MONOMER or MetaCyc_GJXR_909_MONOMER or MetaCyc_GJXR_1012_MONOMER or MetaCyc_GJXR_1015_MONOMER or MetaCyc_GJXR_1401_MONOMER or MetaCyc_GJXR_1522_MONOMER or MetaCyc_GJXR_1712_MONOMER or MetaCyc_GJXR_1977_MONOMER or MetaCyc_GJXR_1978_MONOMER or MetaCyc_GJXR_2544_MONOMER or MetaCyc_GJXR_2768_MONOMER or MetaCyc_GJXR_2838_MONOMER or MetaCyc_GJXR_3201_MONOMER or MetaCyc_GJXR_3202_MONOMER or MetaCyc_GJXR_3344_MONOMER or MetaCyc_GJXR_3609_MONOMER or MetaCyc_GJXR_3610_MONOMER or MetaCyc_GJXR_3648_MONOMER or MetaCyc_GJXR_3649_MONOMER or MetaCyc_GJXR_3665_MONOMER or MetaCyc_GJXR_3667_MONOMER or MetaCyc_GJXR_3668_MONOMER or MetaCyc_GJXR_3669_MONOMER or MetaCyc_GJXR_3679_MONOMER or MetaCyc_GJXR_3868_MONOMER or MetaCyc_GJXR_3910_MONOMER.
- an oxidized electron-transfer flavoprotein + a medium-chain 2,3,4-saturated fatty acyl CoA <-> a reduced electron-transfer flavoprotein + a medium-chain trans-2,3-dehydroacyl-CoA in the intracellular. MNXR62459_i (EC 1.3.8.7), encoded by MetaCyc_GJXR_138_MONOMER or MetaCyc_GJXR_163_MONOMER or MetaCyc_GJXR_224_MONOMER or MetaCyc_GJXR_240_MONOMER or MetaCyc_GJXR_254_MONOMER or MetaCyc_GJXR_281_MONOMER or MetaCyc_GJXR_412_MONOMER or MetaCyc_GJXR_700_MONOMER or MetaCyc_GJXR_782_MONOMER or MetaCyc_GJXR_909_MONOMER or MetaCyc_GJXR_1012_MONOMER or MetaCyc_GJXR_1015_MONOMER or MetaCyc_GJXR_1401_MONOMER or MetaCyc_GJXR_1522_MONOMER or MetaCyc_GJXR_1712_MONOMER or MetaCyc_GJXR_1977_MONOMER or MetaCyc_GJXR_1978_MONOMER or MetaCyc_GJXR_2544_MONOMER or MetaCyc_GJXR_2768_MONOMER or MetaCyc_GJXR_2838_MONOMER or MetaCyc_GJXR_3201_MONOMER or MetaCyc_GJXR_3202_MONOMER or MetaCyc_GJXR_3344_MONOMER or MetaCyc_GJXR_3609_MONOMER or MetaCyc_GJXR_3610_MONOMER or MetaCyc_GJXR_3648_MONOMER or MetaCyc_GJXR_3649_MONOMER or MetaCyc_GJXR_3665_MONOMER or MetaCyc_GJXR_3667_MONOMER or MetaCyc_GJXR_3668_MONOMER or MetaCyc_GJXR_3669_MONOMER or MetaCyc_GJXR_3679_MONOMER or MetaCyc_GJXR_3868_MONOMER or MetaCyc_GJXR_3910_MONOMER.
- an oxidized electron-transfer flavoprotein + a 2,3,4-saturated fatty acyl CoA <-> a reduced electron-transfer flavoprotein + a trans-2-enoyl-CoA in the intracellular. MNXR61857_i (EC 1.3.8.-), encoded by MetaCyc_GJXR_138_MONOMER or MetaCyc_GJXR_163_MONOMER or MetaCyc_GJXR_224_MONOMER or MetaCyc_GJXR_240_MONOMER or MetaCyc_GJXR_254_MONOMER or MetaCyc_GJXR_281_MONOMER or MetaCyc_GJXR_412_MONOMER or MetaCyc_GJXR_700_MONOMER or MetaCyc_GJXR_782_MONOMER or MetaCyc_GJXR_909_MONOMER or MetaCyc_GJXR_1012_MONOMER or MetaCyc_GJXR_1015_MONOMER or MetaCyc_GJXR_1401_MONOMER or MetaCyc_GJXR_1522_MONOMER or MetaCyc_GJXR_1712_MONOMER or MetaCyc_GJXR_1977_MONOMER or MetaCyc_GJXR_1978_MONOMER or MetaCyc_GJXR_2544_MONOMER or MetaCyc_GJXR_2768_MONOMER or MetaCyc_GJXR_2838_MONOMER or MetaCyc_GJXR_3201_MONOMER or MetaCyc_GJXR_3202_MONOMER or MetaCyc_GJXR_3344_MONOMER or MetaCyc_GJXR_3609_MONOMER or MetaCyc_GJXR_3610_MONOMER or MetaCyc_GJXR_3648_MONOMER or MetaCyc_GJXR_3649_MONOMER or MetaCyc_GJXR_3665_MONOMER or MetaCyc_GJXR_3667_MONOMER or MetaCyc_GJXR_3668_MONOMER or MetaCyc_GJXR_3669_MONOMER or MetaCyc_GJXR_3679_MONOMER or MetaCyc_GJXR_3868_MONOMER or MetaCyc_GJXR_3910_MONOMER.
- a cis-3-enoyl-CoA <-> a trans-2-enoyl-CoA in the intracellular. MNXR20332_i (EC 5.3.3.8), encoded by MetaCyc_GJXR_896_MONOMER.
- H2O + a trans-2-enoyl-CoA <-> a (3R)-3-hydroxyacyl-CoA in the intracellular. MNXR22911_i (EC 4.2.1.119), encoded by MetaCyc_GJXR_470_MONOMER or MetaCyc_GJXR_655_MONOMER or MetaCyc_GJXR_701_MONOMER or MetaCyc_GJXR_703_MONOMER or MetaCyc_GJXR_941_MONOMER or MetaCyc_GJXR_1011_MONOMER or MetaCyc_GJXR_1117_MONOMER or MetaCyc_GJXR_1118_MONOMER or MetaCyc_GJXR_1187_MONOMER or MetaCyc_GJXR_1192_MONOMER or MetaCyc_GJXR_1193_MONOMER or MetaCyc_GJXR_1527_MONOMER or MetaCyc_GJXR_1979_MONOMER or MetaCyc_GJXR_2527_MONOMER or MetaCyc_GJXR_2723_MONOMER or MetaCyc_GJXR_2882_MONOMER or MetaCyc_GJXR_3100_MONOMER or MetaCyc_GJXR_3486_MONOMER or MetaCyc_GJXR_3620_MONOMER or MetaCyc_GJXR_3655_MONOMER or MetaCyc_GJXR_3886_MONOMER.